GCF_009876415.1 (pascalaldo/bigg_models_data): Glycerophospholipid metabolism
Organism: an organism or community that the file does not name
11 reactions and 8 genes.
The model file names no subsystems; reactions are grouped by the subsystem or pathway that their identifiers have in BiGG, VMH, KEGG or MetaCyc, so a group may be only a fragment of its pathway.

- 2 Phosphatidylglycerol (dihexadecanoyl, n-C16:0) <=> Cardiolipin (tetrahexadecanoyl, n-C16:0) + Glycerol in the cytosol. Cardiolipin synthase (n-C16:0), encoded by CLOINNGCF_009876415_01260.
- CDP-1,2-dihexadecanoylglycerol + Phosphatidylglycerol (dihexadecanoyl, n-C16:0) <=> Cardiolipin (tetrahexadecanoyl, n-C16:0) + CMP + H+ in the cytosol. CLS, no gene assigned.
- 1,2-Diacyl-sn-glycerol (dihexadecanoyl, n-C16:0) + ATP => ADP + H+ + 1,2-dihexadecanoyl-sn-glycerol 3-phosphate in the cytosol. Diacylglycerol kinase (n-C16:0) (EC 2.7.1.107), encoded by CLOINNGCF_009876415_14990.
- CTP + H+ + 1,2-dihexadecanoyl-sn-glycerol 3-phosphate => CDP-1,2-dihexadecanoylglycerol + Diphosphate in the cytosol. CDP-diacylglycerol synthetase (n-C16:0) (EC 2.7.7.41), encoded by CLOINNGCF_009876415_06455 or CLOINNGCF_009876415_09230.
- CDP-1,2-dihexadecanoylglycerol + Glycerol 3-phosphate => CMP + H+ + Phosphatidylglycerophosphate (dihexadecanoyl, n-C16:0) in the cytosol. Phosphatidylglycerol synthase (n-C16:0) (EC 2.7.8.5), encoded by CLOINNGCF_009876415_13820.
- Dihydroxyacetone phosphate + H+ + NADH <=> Glycerol 3-phosphate + NAD+ in the cytosol. Glycerol 3 phosphate dehydrogenase  NAD (EC 1.1.1.8, 1.1.1.94), encoded by CLOINNGCF_009876415_07470 or CLOINNGCF_009876415_09860.
- H2O + Phosphatidylglycerophosphate (dihexadecanoyl, n-C16:0) => Phosphatidylglycerol (dihexadecanoyl, n-C16:0) + Phosphate in the periplasm. Phosphatidylglycerol phosphate phosphatase (periplasm, n-C16:0) (EC 3.1.3.27), no gene assigned.
- 2 Phosphatidylglycerol (dihexadecanoyl, n-C16:0) <=> Cardiolipin (tetrahexadecanoyl, n-C16:0) + Glycerol in the periplasm. Cardiolipin synthase (periplasmic, n-C16:0), no gene assigned.
- Cardiolipin (tetrahexadecanoyl, n-C16:0) + H2O => H+ + 1,2-dihexadecanoyl-sn-glycerol 3-phosphate + Phosphatidylglycerol (dihexadecanoyl, n-C16:0) in the periplasm. Cardiolipin hydrolase (periplasm, n-C16:0), no gene assigned.
- H2O + 1,2-dihexadecanoyl-sn-glycerol 3-phosphate => 1,2-Diacyl-sn-glycerol (dihexadecanoyl, n-C16:0) + Phosphate in the periplasm. Phosphatidate phosphatase (periplasmic, n-C16:0) (EC 3.1.3.4), no gene assigned.
- 5 H+ + 3 NADH + Sulfite => 3 H2O + Hydrogen sulfide + 3 NAD+ in the cytosol. Sulfite reductase, encoded by CLOINNGCF_009876415_10385.

Genes: CLOINNGCF_009876415_01260, CLOINNGCF_009876415_14990, CLOINNGCF_009876415_06455, CLOINNGCF_009876415_09230, CLOINNGCF_009876415_07470, CLOINNGCF_009876415_09860, CLOINNGCF_009876415_13820, CLOINNGCF_009876415_10385